One subsystem of SRR9220153.asm1 (Gibbons-Lab/2021_microbiome_course_data), a genome-scale metabolic model of an organism or community that the file does not name: 161 reactions and 29 genes.
The model file names no subsystems; reactions are grouped by the subsystem or pathway that their identifiers have in BiGG, VMH, KEGG or MetaCyc, so a group may be only a fragment of its pathway.

1. 2 acyl acyl carrier protein glycerophospho glycerol acyltransferase  n C160
   2-Acyl-sn-glycero-3-phosphoglycerol (n-C16:1) + Cis-hexadec-9-enoyl-[acyl-carrier protein] (n-C16:1) → Acyl carrier protein + Phosphatidylglycerol (dihexadec-9-enoyl, n-C16:1)  (cytosol)
   Genes: k141_292_38

2. 2 acyl acyl carrier protein glycerophospho glycerol acyltransferase  n C160
   2-Acyl-sn-glycero-3-phosphoethanolamine (n-C16:1) + Cis-hexadec-9-enoyl-[acyl-carrier protein] (n-C16:1) → Acyl carrier protein + Phosphatidylethanolamine (dihexadec-9enoyl, n-C16:1)  (cytosol)
   Genes: k141_292_38

3. 2-acyl-glycerophospho-ethanolamine acyltransferase (n-C14:0)
   2-Acyl-sn-glycero-3-phosphoethanolamine (n-C14:0) + ATP + Tetradecanoate (n-C14:0) → AMP + Phosphatidylethanolamine (ditetradecanoyl, n-C14:0) + Diphosphate  (cytosol)
   Genes: k141_292_37

4. 2-acyl-glycerophospho-ethanolamine acyltransferase (n-C16:0), EC 2.3.1.40
   2-Acyl-sn-glycero-3-phosphoethanolamine (n-C16:0) + ATP + Hexadecanoate (n-C16:0) → AMP + Phosphatidylethanolamine (dihexadecanoyl, n-C16:0) + Diphosphate  (cytosol)
   Genes: k141_292_37

5. 2-acyl-glycerophospho-ethanolamine acyltransferase (n-C18:0), EC 2.3.1.40
   2-Acyl-sn-glycero-3-phosphoethanolamine (n-C18:0) + ATP + Octadecanoate (n-C18:0) → AMP + Phosphatidylethanolamine (dioctadecanoyl, n-C18:0) + Diphosphate  (cytosol)
   Genes: k141_292_37

6. 2-acyl-glycerophospho-ethanolamine acyltransferase (n-C18:1)
   2-Acyl-sn-glycero-3-phosphoethanolamine (n-C18:1) + ATP + Octadecenoate (n-C18:1) → AMP + Phosphatidylethanolamine (dioctadec-11-enoyl, n-C18:1) + Diphosphate  (cytosol)
   Genes: k141_292_37

7. 2-acyl-glycerophospho-glycerol acyltransferase (n-C14:0)
   2-Acyl-sn-glycero-3-phosphoglycerol (n-C14:0) + ATP + Tetradecanoate (n-C14:0) → AMP + Phosphatidylglycerol (ditetradecanoyl, n-C14:0) + Diphosphate  (cytosol)
   Genes: k141_292_37

8. 2-acyl-glycerophospho-glycerol acyltransferase (n-C16:0)
   2-Acyl-sn-glycero-3-phosphoglycerol (n-C16:0) + ATP + Hexadecanoate (n-C16:0) → AMP + Phosphatidylglycerol (dihexadecanoyl, n-C16:0) + Diphosphate  (cytosol)
   Genes: k141_292_37

9. 2-acyl-glycerophospho-glycerol acyltransferase (n-C18:0)
   2-Acyl-sn-glycero-3-phosphoglycerol (n-C18:0) + ATP + Octadecanoate (n-C18:0) → AMP + Phosphatidylglycerol (dioctadecanoyl, n-C18:0) + Diphosphate  (cytosol)
   Genes: k141_292_37

10. 2-acyl-glycerophospho-glycerol acyltransferase (n-C18:1)
   2-Acyl-sn-glycero-3-phosphoglycerol (n-C18:1) + ATP + Octadecenoate (n-C18:1) → AMP + Phosphatidylglycerol (dioctadec-11-enoyl, n-C18:1) + Diphosphate  (cytosol)
   Genes: k141_292_37

11. Acyl-(acyl carrier protein):phosphate acyltransferase (C12:0)
   Dodecanoyl-ACP (n-C12:0ACP) + H+ + Phosphate → Acyl carrier protein + Dodecanoly-phosphate (n-C12:0)  (cytosol)
   Genes: k141_231_54 or (k141_231_50 and k141_231_54)

12. Acyl-phosphate:glycerol-3-phosphate acyltransferase (C12:0)
   Dodecanoly-phosphate (n-C12:0) + Glycerol 3-phosphate → 1-dodecanoyl-sn-glycerol 3-phosphate + H+ + Phosphate  (cytosol)
   Genes: k141_50_20

13. 1-tetradecanoyl-sn-glycerol 3-phosphate O-acyltransferase (n-C12:0), EC 2.3.1.51
   1-dodecanoyl-sn-glycerol 3-phosphate + Dodecanoyl-ACP (n-C12:0ACP) → Acyl carrier protein + 1,2-didodecanoyl-sn-glycerol 3-phosphate  (cytosol)
   Genes: k141_254_2

14. CDP-diacylglycerol synthetase (n-C12:0), EC 2.7.7.41
   CTP + H+ + 1,2-didodecanoyl-sn-glycerol 3-phosphate → CDP-1,2-didodecanoylglycerol + Diphosphate  (cytosol)
   Genes: k141_28_41 or k141_6_3

15. CDP-Diacylglycerol pyrophostatase (n-C12:0), EC 3.6.1.26
   CDP-1,2-didodecanoylglycerol + H2O → CMP + 2 H+ + 1,2-didodecanoyl-sn-glycerol 3-phosphate  (cytosol)
   Genes: k141_11_20

16. Phosphatidate phosphatase (n-C12:0)
   H2O + 1,2-didodecanoyl-sn-glycerol 3-phosphate → 1,2-Diacyl-sn-glycerol (didodecanoyl, n-C12:0) + Phosphate  (cytosol)
   Genes: k141_274_24

17. Diacylglycerol kinase (n-C12:0)
   1,2-Diacyl-sn-glycerol (didodecanoyl, n-C12:0) + ATP → ADP + H+ + 1,2-didodecanoyl-sn-glycerol 3-phosphate  (cytosol)
   Genes: k141_260_18

18. Phosphatidylglycerol synthase (n-C12:0), EC 2.7.8.5
   CDP-1,2-didodecanoylglycerol + Glycerol 3-phosphate → CMP + H+ + Phosphatidylglycerophosphate (didodecanoyl, n-C12:0)  (cytosol)
   Genes: k141_213_20

19. Phosphatidylglycerol phosphate phosphatase (n-C14:0), EC 3.1.3.27
   H2O + Phosphatidylglycerophosphate (didodecanoyl, n-C12:0) → Phosphatidylglycerol (didodecanoyl, n-C12:0) + Phosphate  (cytosol)
   Genes: k141_101_29 or k141_274_24

20. Phosphatidylserine syntase (n-C12:0), EC 2.7.8.8
   CDP-1,2-didodecanoylglycerol + L-Serine → CMP + H+ + Phosphatidylserine (didodecanoyl, n-C12:0)  (cytosol)
   Genes: k141_295_66

21. Phosphatidylserine decarboxylase (n-C12:0), EC 4.1.1.65
   H+ + Phosphatidylserine (didodecanoyl, n-C12:0) → CO2 + Phosphatidylethanolamine (didodecanoyl, n-C12:0)  (cytosol)
   Genes: k141_49_41

22. Acylphosphatase (C12:0)
   Dodecanoly-phosphate (n-C12:0) + H2O → Dodecanoate (n-C12:0) + 2 H+ + Phosphate  (cytosol)
   Genes: k141_231_157

23. 2-acyl-glycerophospho-ethanolamine acyltransferase (n-C12:0)
   2-Acyl-sn-glycero-3-phosphoethanolamine (n-C12:0) + ATP + Dodecanoate (n-C12:0) → AMP + Phosphatidylethanolamine (didodecanoyl, n-C12:0) + Diphosphate  (cytosol)
   Genes: k141_292_37

24. 2-acyl-glycerophospho-glycerol acyltransferase (n-C12:0)
   2-Acyl-sn-glycero-3-phosphoglycerol (n-C12:0) + ATP + Dodecanoate (n-C12:0) → AMP + Phosphatidylglycerol (didodecanoyl, n-C12:0) + Diphosphate  (cytosol)
   Genes: k141_292_37

25. Acyl-(acyl carrier protein):phosphate acyltransferase (C14:1)
   H+ + Phosphate + Cis-tetradec-7-enoyl-[acyl-carrier protein] (n-C14:1) → Acyl carrier protein + Tetradecanoyl-phosphate (n-C14:1)  (cytosol)
   Genes: k141_231_54 or (k141_231_50 and k141_231_54)

26. Acyl-phosphate:glycerol-3-phosphate acyltransferase (C14:1)
   Glycerol 3-phosphate + Tetradecanoyl-phosphate (n-C14:1) → 1-tetradec-7-enoyl-sn-glycerol 3-phosphate + H+ + Phosphate  (cytosol)
   Genes: k141_50_20

27. 1-tetradec-7-enoyl-sn-glycerol 3-phosphate O-acyltransferase (n-C14:1), EC 2.3.1.51
   1-tetradec-7-enoyl-sn-glycerol 3-phosphate + Cis-tetradec-7-enoyl-[acyl-carrier protein] (n-C14:1) → Acyl carrier protein + 1,2-ditetradec-7-enoyl-sn-glycerol 3-phosphate  (cytosol)
   Genes: k141_254_2

28. CDP-diacylglycerol synthetase (n-C14:1), EC 2.7.7.41
   CTP + H+ + 1,2-ditetradec-7-enoyl-sn-glycerol 3-phosphate → CDP-1,2-ditetradec-7-enoylglycerol + Diphosphate  (cytosol)
   Genes: k141_28_41 or k141_6_3

29. CDP-Diacylglycerol pyrophostatase (n-C14:1), EC 3.6.1.26
   CDP-1,2-ditetradec-7-enoylglycerol + H2O → CMP + 2 H+ + 1,2-ditetradec-7-enoyl-sn-glycerol 3-phosphate  (cytosol)
   Genes: k141_11_20

30. Phosphatidate phosphatase (n-C14:1)
   H2O + 1,2-ditetradec-7-enoyl-sn-glycerol 3-phosphate → 1,2-Diacyl-sn-glycerol (ditetradec-7-enoyl, n-C14:1) + Phosphate  (cytosol)
   Genes: k141_274_24

31. Diacylglycerol kinase (n-C14:1)
   1,2-Diacyl-sn-glycerol (ditetradec-7-enoyl, n-C14:1) + ATP → ADP + H+ + 1,2-ditetradec-7-enoyl-sn-glycerol 3-phosphate  (cytosol)
   Genes: k141_260_18

32. Phosphatidylglycerol synthase (n-C14:1)
   CDP-1,2-ditetradec-7-enoylglycerol + Glycerol 3-phosphate → CMP + H+ + Phosphatidylglycerophosphate (ditetradec-7-enoyl, n-C14:1)  (cytosol)
   Genes: k141_213_20

33. Phosphatidylglycerol phosphate phosphatase (n-C14:1)
   H2O + Phosphatidylglycerophosphate (ditetradec-7-enoyl, n-C14:1) → Phosphatidylglycerol (ditetradec-7-enoyl, n-C14:1) + Phosphate  (cytosol)
   Genes: k141_101_29 or k141_274_24

34. Phosphatidylserine syntase (n-C14:1)
   CDP-1,2-ditetradec-7-enoylglycerol + L-Serine → CMP + H+ + Phosphatidylserine (ditetradec-7-enoyl, n-C14:1)  (cytosol)
   Genes: k141_295_66

35. Phosphatidylserine decarboxylase (n-C14:1)
   H+ + Phosphatidylserine (ditetradec-7-enoyl, n-C14:1) → CO2 + Phosphatidylethanolamine (ditetradec-7-enoyl, n-C14:1)  (cytosol)
   Genes: k141_49_41

36. Acylphosphatase (C14:1)
   H2O + Tetradecanoyl-phosphate (n-C14:1) → 2 H+ + Phosphate + Tetradecenoate (n-C14:1)  (cytosol)
   Genes: k141_231_157

37. 2-acyl-glycerophospho-ethanolamine acyltransferase (n-C14:1)
   2-Acyl-sn-glycero-3-phosphoethanolamine (n-C14:1) + ATP + Tetradecenoate (n-C14:1) → AMP + Phosphatidylethanolamine (ditetradec-7-enoyl, n-C14:1) + Diphosphate  (cytosol)
   Genes: k141_292_37

38. 2-acyl-glycerophospho-glycerol acyltransferase (n-C14:1)
   2-Acyl-sn-glycero-3-phosphoglycerol (n-C14:1) + ATP + Tetradecenoate (n-C14:1) → AMP + Phosphatidylglycerol (ditetradec-7-enoyl, n-C14:1) + Diphosphate  (cytosol)
   Genes: k141_292_37

39. Acyl-(acyl carrier protein):phosphate acyltransferase (C16:1)
   H+ + Cis-hexadec-9-enoyl-[acyl-carrier protein] (n-C16:1) + Phosphate → Acyl carrier protein + Hexadecanoyl-phosphate (n-C16:1)  (cytosol)
   Genes: k141_231_54 or (k141_231_50 and k141_231_54)

40. Acyl-phosphate:glycerol-3-phosphate acyltransferase (C16:1)
   Glycerol 3-phosphate + Hexadecanoyl-phosphate (n-C16:1) → 1-hexadec-9-enoyl-sn-glycerol 3-phosphate + H+ + Phosphate  (cytosol)
   Genes: k141_50_20

41. 1-hexadec-7-enoyl-sn-glycerol 3-phosphate O-acyltransferase (n-C16:1), EC 2.3.1.51
   1-hexadec-9-enoyl-sn-glycerol 3-phosphate + Cis-hexadec-9-enoyl-[acyl-carrier protein] (n-C16:1) → Acyl carrier protein + 1,2-dihexadec-9-enoyl-sn-glycerol 3-phosphate  (cytosol)
   Genes: k141_254_2

42. CDP-diacylglycerol synthetase (n-C16:1), EC 2.7.7.41
   CTP + H+ + 1,2-dihexadec-9-enoyl-sn-glycerol 3-phosphate → CDP-1,2-dihexadec-9-enoylglycerol + Diphosphate  (cytosol)
   Genes: k141_28_41 or k141_6_3

43. CDP-Diacylglycerol pyrophostatase (n-C16:1), EC 3.6.1.26
   CDP-1,2-dihexadec-9-enoylglycerol + H2O → CMP + 2 H+ + 1,2-dihexadec-9-enoyl-sn-glycerol 3-phosphate  (cytosol)
   Genes: k141_11_20

44. Phosphatidate phosphatase (n-C16:1)
   H2O + 1,2-dihexadec-9-enoyl-sn-glycerol 3-phosphate → 1,2-Diacyl-sn-glycerol (dihexadec-9-enoyl, n-C16:1) + Phosphate  (cytosol)
   Genes: k141_274_24

45. Diacylglycerol kinase (n-C16:1)
   1,2-Diacyl-sn-glycerol (dihexadec-9-enoyl, n-C16:1) + ATP → ADP + H+ + 1,2-dihexadec-9-enoyl-sn-glycerol 3-phosphate  (cytosol)
   Genes: k141_260_18

46. Phosphatidylglycerol synthase (n-C16:1), EC 2.7.8.5
   CDP-1,2-dihexadec-9-enoylglycerol + Glycerol 3-phosphate → CMP + H+ + Phosphatidylglycerophosphate (dihexadec-9-enoyl, n-C16:1)  (cytosol)
   Genes: k141_213_20

47. Phosphatidylglycerol phosphate phosphatase (n-C16:1), EC 3.1.3.27
   H2O + Phosphatidylglycerophosphate (dihexadec-9-enoyl, n-C16:1) → Phosphatidylglycerol (dihexadec-9-enoyl, n-C16:1) + Phosphate  (cytosol)
   Genes: k141_101_29 or k141_274_24

48. Phosphatidylserine syntase (n-C16:1), EC 2.7.8.8
   CDP-1,2-dihexadec-9-enoylglycerol + L-Serine → CMP + H+ + Phosphatidylserine (dihexadec-9-enoyl, n-C16:1)  (cytosol)
   Genes: k141_295_66

49. Phosphatidylserine decarboxylase (n-C16:1), EC 4.1.1.65
   H+ + Phosphatidylserine (dihexadec-9-enoyl, n-C16:1) → CO2 + Phosphatidylethanolamine (dihexadec-9enoyl, n-C16:1)  (cytosol)
   Genes: k141_49_41

50. Acylphosphatase (C16:1)
   H2O + Hexadecanoyl-phosphate (n-C16:1) → 2 H+ + Hexadecenoate (n-C16:1) + Phosphate  (cytosol)
   Genes: k141_231_157

51. 2-acyl-glycerophospho-ethanolamine acyltransferase (n-C16:1)
   2-Acyl-sn-glycero-3-phosphoethanolamine (n-C16:1) + ATP + Hexadecenoate (n-C16:1) → AMP + Phosphatidylethanolamine (dihexadec-9enoyl, n-C16:1) + Diphosphate  (cytosol)
   Genes: k141_292_37

52. 2-acyl-glycerophospho-glycerol acyltransferase (n-C16:1)
   2-Acyl-sn-glycero-3-phosphoglycerol (n-C16:1) + ATP + Hexadecenoate (n-C16:1) → AMP + Phosphatidylglycerol (dihexadec-9-enoyl, n-C16:1) + Diphosphate  (cytosol)
   Genes: k141_292_37

53. Aldose reductase (acetol)
   Acetol cytosol + H+ + Nicotinamide adenine dinucleotide - reduced → (R)-Propane-1,2-diol + Nicotinamide adenine dinucleotide  (cytosol)
   Genes: k141_11_51

54. Glycerophosphodiester phosphodiesterase (Glycerophosphocholine), EC 3.1.4.2, 3.1.4.46
   Sn-Glycero-3-phosphocholine + H2O → Choline + Glycerol 3-phosphate + H+  (cytosol)
   Genes: k141_111_53 or k141_214_107

55. Glycerol-3-phosphate acyltransferase (C12:0), EC 2.3.1.15
   Dodecanoyl-ACP (n-C12:0ACP) + Glycerol 3-phosphate → 1-dodecanoyl-sn-glycerol 3-phosphate + Acyl carrier protein  (cytosol)
   Genes: k141_231_54 or k141_260_17 or (k141_231_50 and k141_260_17)

56. Glycerol-3-phosphate acyltransferase (C14:1), EC 2.3.1.15
   Glycerol 3-phosphate + Cis-tetradec-7-enoyl-[acyl-carrier protein] (n-C14:1) → 1-tetradec-7-enoyl-sn-glycerol 3-phosphate + Acyl carrier protein  (cytosol)
   Genes: k141_260_17 or (k141_231_50 and k141_260_17)

57. Glycerol-3-phosphate acyltransferase (C16:1), EC 2.3.1.15
   Glycerol 3-phosphate + Cis-hexadec-9-enoyl-[acyl-carrier protein] (n-C16:1) → 1-hexadec-9-enoyl-sn-glycerol 3-phosphate + Acyl carrier protein  (cytosol)
   Genes: k141_231_54 or k141_260_17 or (k141_231_50 and k141_260_17)

58. Glycerol 3 phosphate dehydrogenase  NAD, EC 1.1.1.8, 1.1.1.94
   Dihydroxyacetone phosphate + H+ + Nicotinamide adenine dinucleotide - reduced ⇌ Glycerol 3-phosphate + Nicotinamide adenine dinucleotide  (cytosol)
   Genes: k141_299_55

59. Glycerol 3 phosphate dehydrogenase  menaquinone 7
   Glycerol 3-phosphate + Menaquinone 7 → Dihydroxyacetone phosphate + Menaquinol 7  (cytosol)
   Genes: k141_214_83

60. Phosphatidylglycerol synthase (n-C14:0)
   CDP-1,2-ditetradecanoylglycerol + Glycerol 3-phosphate → CMP + H+ + Phosphatidylglycerophosphate (ditetradecanoyl, n-C14:0)  (cytosol)
   Genes: k141_213_20

61. Phosphatidylglycerol phosphate phosphatase (n-C14:0)
   H2O + Phosphatidylglycerophosphate (ditetradecanoyl, n-C14:0) → Phosphatidylglycerol (ditetradecanoyl, n-C14:0) + Phosphate  (cytosol)
   Genes: k141_101_29 or k141_274_24

62. Phosphatidylglycerol synthase (n-C16:0), EC 2.7.8.5
   CDP-1,2-dihexadecanoylglycerol + Glycerol 3-phosphate → CMP + H+ + Phosphatidylglycerophosphate (dihexadecanoyl, n-C16:0)  (cytosol)
   Genes: k141_213_20

63. Phosphatidylglycerol phosphate phosphatase (n-C16:0), EC 3.1.3.27
   H2O + Phosphatidylglycerophosphate (dihexadecanoyl, n-C16:0) → Phosphatidylglycerol (dihexadecanoyl, n-C16:0) + Phosphate  (cytosol)
   Genes: k141_101_29 or k141_274_24

64. Phosphatidylglycerol synthase (n-C18:0), EC 2.7.8.5
   CDP-1,2-dioctadecanoylglycerol + Glycerol 3-phosphate → CMP + H+ + Phosphatidylglycerophosphate (dioctadecanoyl, n-C18:0)  (cytosol)
   Genes: k141_213_20

65. Phosphatidylglycerol phosphate phosphatase (n-C18:0), EC 3.1.3.27
   H2O + Phosphatidylglycerophosphate (dioctadecanoyl, n-C18:0) → Phosphatidylglycerol (dioctadecanoyl, n-C18:0) + Phosphate  (cytosol)
   Genes: k141_101_29 or k141_274_24

66. Phosphatidylglycerol synthase (n-C18:1), EC 2.7.8.5
   CDP-1,2-dioctadec-11-enoylglycerol + Glycerol 3-phosphate → CMP + H+ + Phosphatidylglycerophosphate (dioctadec-11-enoyl, n-C18:1)  (cytosol)
   Genes: k141_213_20

67. Phosphatidylglycerol phosphate phosphatase (n-C18:1), EC 3.1.3.27
   H2O + Phosphatidylglycerophosphate (dioctadec-11-enoyl, n-C18:1) → Phosphatidylglycerol (dioctadec-11-enoyl, n-C18:1) + Phosphate  (cytosol)
   Genes: k141_101_29 or k141_274_24

68. Glycerophosphodiester phosphodiesterase (Glycerophosphocholine), EC 3.1.4.2, 3.1.4.46
   Sn-Glycero-3-phosphocholine + H2O → Choline + Glycerol 3-phosphate + H+  (periplasm)
   Genes: k141_111_53

69. Glycerophosphodiester phosphodiesterase (Glycerophosphoserine), EC 3.1.4.46
   Glycerophosphoserine + H2O → Glycerol 3-phosphate + H+ + L-Serine  (cytosol)
   Genes: k141_111_53 or k141_214_107

70. Glycerophosphodiester phosphodiesterase (Glycerophosphoserine), EC 3.1.4.46
   Glycerophosphoserine + H2O → Glycerol 3-phosphate + H+ + L-Serine  (periplasm)
   Genes: k141_111_53

71. Glycerophosphodiester phosphodiesterase (Glycerophosphoinositol), EC 3.1.4.44
   Sn-Glycero-3-phospho-1-inositol + H2O → Glycerol 3-phosphate + H+ + Myo-Inositol  (cytosol)
   Genes: k141_111_53 or k141_214_107

72. Glycerophosphodiester phosphodiesterase (Glycerophosphoinositol), EC 3.1.4.44
   Sn-Glycero-3-phospho-1-inositol + H2O → Glycerol 3-phosphate + H+ + Myo-Inositol  (periplasm)
   Genes: k141_111_53

73. Lysophospholipase L2 (2-acylglycerophosphotidate, n-C12:0), EC 3.1.1.5
   2-dodecanoyl-sn-glycerol 3-phosphate + H2O → Dodecanoate (n-C12:0) + Glycerol 3-phosphate + 2 H+  (cytosol)
   Genes: k141_117_57

74. Lysophospholipase L2 (2-acylglycerophosphotidate, n-C14:1), EC 3.1.1.5
   2-tetradec-7-enoyl-sn-glycerol 3-phosphate + H2O → Glycerol 3-phosphate + 2 H+ + Tetradecenoate (n-C14:1)  (cytosol)
   Genes: k141_117_57

75. Lysophospholipase L2 (2-acylglycerophosphotidate, n-C16:1)
   2-hexadec-9-enoyl-sn-glycerol 3-phosphate + H2O → Glycerol 3-phosphate + 2 H+ + Hexadecenoate (n-C16:1)  (cytosol)
   Genes: k141_117_57

76. Lysophospholipase L2 (2-acylglycerophosphoethanolamine, n-C12:0)
   2-Acyl-sn-glycero-3-phosphoethanolamine (n-C12:0) + H2O → Dodecanoate (n-C12:0) + Sn-Glycero-3-phosphoethanolamine + H+  (cytosol)
   Genes: k141_117_57

77. Glycerophosphodiester phosphodiesterase (Glycerophosphoethanolamine), EC 3.1.4.2, 3.1.4.46
   Sn-Glycero-3-phosphoethanolamine + H2O → Ethanolamine + Glycerol 3-phosphate + H+  (cytosol)
   Genes: k141_111_53 or k141_214_107

78. Lysophospholipase L2 (2-acylglycerophosphoethanolamine, n-C14:1)
   2-Acyl-sn-glycero-3-phosphoethanolamine (n-C14:1) + H2O → Sn-Glycero-3-phosphoethanolamine + H+ + Tetradecenoate (n-C14:1)  (cytosol)
   Genes: k141_117_57

79. Lysophospholipase L2 (2-acylglycerophosphoethanolamine, n-C16:1)
   2-Acyl-sn-glycero-3-phosphoethanolamine (n-C16:1) + H2O → Sn-Glycero-3-phosphoethanolamine + H+ + Hexadecenoate (n-C16:1)  (cytosol)
   Genes: k141_117_57

80. Lysophospholipase L2 (2-acylglycerophosphoglycerol, n-C12:0)
   2-Acyl-sn-glycero-3-phosphoglycerol (n-C12:0) + H2O → Dodecanoate (n-C12:0) + Glycerophosphoglycerol + H+  (cytosol)
   Genes: k141_117_57

81. Glycerophosphodiester phosphodiesterase (Glycerophosphoglycerol), EC 3.1.4.46
   Glycerophosphoglycerol + H2O → Glycerol 3-phosphate + Glycerol + H+  (cytosol)
   Genes: k141_111_53 or k141_214_107

82. Lysophospholipase L2 (2-acylglycerophosphoglycerol, n-C14:1)
   2-Acyl-sn-glycero-3-phosphoglycerol (n-C14:1) + H2O → Glycerophosphoglycerol + H+ + Tetradecenoate (n-C14:1)  (cytosol)
   Genes: k141_117_57

83. Lysophospholipase L2 (2-acylglycerophosphoglycerol, n-C16:1)
   2-Acyl-sn-glycero-3-phosphoglycerol (n-C16:1) + H2O → Glycerophosphoglycerol + H+ + Hexadecenoate (n-C16:1)  (cytosol)
   Genes: k141_117_57

84. Phosphatidylglycerol phosphate phosphatase (periplasm, n-C14:0), EC 3.1.3.27
   H2O + Phosphatidylglycerophosphate (didodecanoyl, n-C12:0) → Phosphatidylglycerol (didodecanoyl, n-C12:0) + Phosphate  (periplasm)
   Genes: k141_101_29 or k141_274_24

85. Cardiolipin synthase (periplasmic, n-C12:0)
   2 Phosphatidylglycerol (didodecanoyl, n-C12:0) ⇌ Cardiolipin (tetradodecanoyl, n-C12:0) + Glycerol  (periplasm)
   Genes: k141_18_37 or k141_231_98 or k141_294_92

86. Cardiolipin hydrolase (periplasm, n-C12:0)
   Cardiolipin (tetradodecanoyl, n-C12:0) + H2O → H+ + 1,2-didodecanoyl-sn-glycerol 3-phosphate + Phosphatidylglycerol (didodecanoyl, n-C12:0)  (periplasm)

87. Phospholipase A1 (phosphatidate, n-C12:0) (periplasm), EC 3.1.1.32
   H2O + 1,2-didodecanoyl-sn-glycerol 3-phosphate → 2-dodecanoyl-sn-glycerol 3-phosphate + Dodecanoate (n-C12:0)  (periplasm)
   Genes: k141_117_53

88. Phospholipase A2 (phosphatidate, n-C12:0) (periplasm), EC 3.1.1.4
   H2O + 1,2-didodecanoyl-sn-glycerol 3-phosphate → 1-dodecanoyl-sn-glycerol 3-phosphate + Dodecanoate (n-C12:0) + H+  (periplasm)
   Genes: k141_117_53

89. Lysophospholipase L1 (2-acylglycerophosphotidate, n-C12:0) (periplasm), EC 3.1.1.5
   1-dodecanoyl-sn-glycerol 3-phosphate + H2O → Dodecanoate (n-C12:0) + Glycerol 3-phosphate + H+  (periplasm)
   Genes: k141_255_14

90. Phospholipase A1 (phosphatidylglycerol, n-C12:0) (periplasm)
   H2O + Phosphatidylglycerol (didodecanoyl, n-C12:0) → 2-Acyl-sn-glycero-3-phosphoglycerol (n-C12:0) + Dodecanoate (n-C12:0) + H+  (periplasm)
   Genes: k141_117_53

91. Phospholipase A2 (phosphatidylglycerol, n-C12:0) (periplasm)
   H2O + Phosphatidylglycerol (didodecanoyl, n-C12:0) → 1-Acyl-sn-glycero-3-phosphoglycerol (n-C12:0) + Dodecanoate (n-C12:0) + H+  (periplasm)
   Genes: k141_117_53

92. Lysophospholipase L1 (2-acylglycerophosphoglycerol, n-C12:0) (periplasm)
   1-Acyl-sn-glycero-3-phosphoglycerol (n-C12:0) + H2O → Dodecanoate (n-C12:0) + Glycerophosphoglycerol + H+  (periplasm)
   Genes: k141_255_14

93. Glycerophosphodiester phosphodiesterase (Glycerophosphoglycerol), EC 3.1.4.46
   Glycerophosphoglycerol + H2O → Glycerol 3-phosphate + Glycerol + H+  (periplasm)
   Genes: k141_111_53

94. Cardiolipin synthase (periplasmic, n-C14:0)
   2 Phosphatidylglycerol (ditetradecanoyl, n-C14:0) ⇌ Cardiolipin (tetratetradecanoyl, n-C14:0) + Glycerol  (periplasm)
   Genes: k141_18_37 or k141_231_98 or k141_294_92

95. Cardiolipin hydrolase (periplasm, n-C14:0)
   Cardiolipin (tetratetradecanoyl, n-C14:0) + H2O → H+ + 1,2-ditetradecanoyl-sn-glycerol 3-phosphate + Phosphatidylglycerol (ditetradecanoyl, n-C14:0)  (periplasm)

96. Phosphatidate phosphatase (periplasmic, n-C14:0)
   H2O + 1,2-ditetradecanoyl-sn-glycerol 3-phosphate → 1,2-Diacyl-sn-glycerol (ditetradecanoyl, n-C14:0) + Phosphate  (periplasm)
   Genes: k141_274_24

97. Phospholipase A1 (phosphatidylglycerol, n-C14:0) (periplasm)
   H2O + Phosphatidylglycerol (ditetradecanoyl, n-C14:0) → 2-Acyl-sn-glycero-3-phosphoglycerol (n-C14:0) + H+ + Tetradecanoate (n-C14:0)  (periplasm)
   Genes: k141_117_53

98. Cardiolipin synthase (periplasmic, n-C14:1)
   2 Phosphatidylglycerol (ditetradec-7-enoyl, n-C14:1) ⇌ Cardiolipin (tetratetradec-7-enoyl, n-C14:1) + Glycerol  (periplasm)
   Genes: k141_18_37 or k141_231_98 or k141_294_92

99. Cardiolipin hydrolase (periplasm, n-C14:1)
   Cardiolipin (tetratetradec-7-enoyl, n-C14:1) + H2O → H+ + 1,2-ditetradec-7-enoyl-sn-glycerol 3-phosphate + Phosphatidylglycerol (ditetradec-7-enoyl, n-C14:1)  (periplasm)

100. Phospholipase A1 (phosphatidate, n-C14:1) (periplasm), EC 3.1.1.32
   H2O + 1,2-ditetradec-7-enoyl-sn-glycerol 3-phosphate → 2-tetradec-7-enoyl-sn-glycerol 3-phosphate + Tetradecenoate (n-C14:1)  (periplasm)
   Genes: k141_117_53

101. Phospholipase A2 (phosphatidate, n-C14:1) (periplasm), EC 3.1.1.4
   H2O + 1,2-ditetradec-7-enoyl-sn-glycerol 3-phosphate → 1-tetradec-7-enoyl-sn-glycerol 3-phosphate + H+ + Tetradecenoate (n-C14:1)  (periplasm)
   Genes: k141_117_53

102. Lysophospholipase L1 (2-acylglycerophosphotidate, n-C14:1) (periplasm), EC 3.1.1.5
   1-tetradec-7-enoyl-sn-glycerol 3-phosphate + H2O → Glycerol 3-phosphate + H+ + Tetradecenoate (n-C14:1)  (periplasm)
   Genes: k141_255_14

103. Phospholipase A1 (phosphatidylglycerol, n-C14:1) (periplasm)
   H2O + Phosphatidylglycerol (ditetradec-7-enoyl, n-C14:1) → 2-Acyl-sn-glycero-3-phosphoglycerol (n-C14:1) + H+ + Tetradecenoate (n-C14:1)  (periplasm)
   Genes: k141_117_53

104. Phospholipase A2 (phosphatidylglycerol, n-C14:1) (periplasm)
   H2O + Phosphatidylglycerol (ditetradec-7-enoyl, n-C14:1) → 1-Acyl-sn-glycero-3-phosphoglycerol (n-C14:1) + H+ + Tetradecenoate (n-C14:1)  (periplasm)
   Genes: k141_117_53

105. Lysophospholipase L1 (2-acylglycerophosphoglycerol, n-C14:1) (periplasm)
   1-Acyl-sn-glycero-3-phosphoglycerol (n-C14:1) + H2O → Glycerophosphoglycerol + H+ + Tetradecenoate (n-C14:1)  (periplasm)
   Genes: k141_255_14

106. Cardiolipin synthase (periplasmic, n-C16:0)
   2 Phosphatidylglycerol (dihexadecanoyl, n-C16:0) ⇌ Cardiolipin (tetrahexadecanoyl, n-C16:0) + Glycerol  (periplasm)
   Genes: k141_18_37 or k141_231_98 or k141_294_92

107. Cardiolipin hydrolase (periplasm, n-C16:0)
   Cardiolipin (tetrahexadecanoyl, n-C16:0) + H2O → H+ + 1,2-dihexadecanoyl-sn-glycerol 3-phosphate + Phosphatidylglycerol (dihexadecanoyl, n-C16:0)  (periplasm)

108. Phosphatidate phosphatase (periplasmic, n-C16:0), EC 3.1.3.4
   H2O + 1,2-dihexadecanoyl-sn-glycerol 3-phosphate → 1,2-Diacyl-sn-glycerol (dihexadecanoyl, n-C16:0) + Phosphate  (periplasm)
   Genes: k141_274_24

109. Phospholipase A1 (phosphatidylglycerol, n-C16:0) (periplasm)
   H2O + Phosphatidylglycerol (dihexadecanoyl, n-C16:0) → 2-Acyl-sn-glycero-3-phosphoglycerol (n-C16:0) + H+ + Hexadecanoate (n-C16:0)  (periplasm)
   Genes: k141_117_53

110. Cardiolipin synthase (periplasmic, n-C16:1)
   2 Phosphatidylglycerol (dihexadec-9-enoyl, n-C16:1) ⇌ Cardiolipin (tetrahexadec-9-enoyl, n-C16:1) + Glycerol  (periplasm)
   Genes: k141_18_37 or k141_231_98 or k141_294_92

111. Cardiolipin hydrolase (periplasm, n-C16:1)
   Cardiolipin (tetrahexadec-9-enoyl, n-C16:1) + H2O → H+ + 1,2-dihexadec-9-enoyl-sn-glycerol 3-phosphate + Phosphatidylglycerol (dihexadec-9-enoyl, n-C16:1)  (periplasm)

112. Phospholipase A1 (phosphatidate, n-C16:1) (periplasm)
   H2O + 1,2-dihexadec-9-enoyl-sn-glycerol 3-phosphate → 2-hexadec-9-enoyl-sn-glycerol 3-phosphate + Hexadecenoate (n-C16:1)  (periplasm)
   Genes: k141_117_53

113. Phospholipase A2 (phosphatidate, n-C16:1) (periplasm)
   H2O + 1,2-dihexadec-9-enoyl-sn-glycerol 3-phosphate → 1-hexadec-9-enoyl-sn-glycerol 3-phosphate + H+ + Hexadecenoate (n-C16:1)  (periplasm)
   Genes: k141_117_53

114. Lysophospholipase L1 (2-acylglycerophosphotidate, n-C16:1) (periplasm)
   1-hexadec-9-enoyl-sn-glycerol 3-phosphate + H2O → Glycerol 3-phosphate + H+ + Hexadecenoate (n-C16:1)  (periplasm)
   Genes: k141_255_14

115. Phospholipase A1 (phosphatidylglycerol, n-C16:1) (periplasm)
   H2O + Phosphatidylglycerol (dihexadec-9-enoyl, n-C16:1) → 2-Acyl-sn-glycero-3-phosphoglycerol (n-C16:1) + H+ + Hexadecenoate (n-C16:1)  (periplasm)
   Genes: k141_117_53

116. Phospholipase A2 (phosphatidylglycerol, n-C16:1) (periplasm)
   H2O + Phosphatidylglycerol (dihexadec-9-enoyl, n-C16:1) → 1-Acyl-sn-glycero-3-phosphoglycerol (n-C16:1) + H+ + Hexadecenoate (n-C16:1)  (periplasm)
   Genes: k141_117_53

117. Lysophospholipase L1 (2-acylglycerophosphoglycerol, n-C16:1) (periplasm)
   1-Acyl-sn-glycero-3-phosphoglycerol (n-C16:1) + H2O → Glycerophosphoglycerol + H+ + Hexadecenoate (n-C16:1)  (periplasm)
   Genes: k141_255_14

118. Cardiolipin synthase (periplasmic, n-C18:0)
   2 Phosphatidylglycerol (dioctadecanoyl, n-C18:0) ⇌ Cardiolipin (tetraoctadecanoyl, n-C18:0) + Glycerol  (periplasm)
   Genes: k141_18_37 or k141_231_98 or k141_294_92

119. Cardiolipin hydrolase (periplasm, n-C18:0)
   Cardiolipin (tetraoctadecanoyl, n-C18:0) + H2O → H+ + 1,2-dioctadecanoyl-sn-glycerol 3-phosphate + Phosphatidylglycerol (dioctadecanoyl, n-C18:0)  (periplasm)

120. Phosphatidate phosphatase (periplasmic, n-C18:0)
   H2O + 1,2-dioctadecanoyl-sn-glycerol 3-phosphate → 1,2-Diacyl-sn-glycerol (dioctadecanoyl, n-C18:0) + Phosphate  (periplasm)
   Genes: k141_274_24

121. Phospholipase A1 (phosphatidylglycerol, n-C18:0) (periplasm)
   H2O + Phosphatidylglycerol (dioctadecanoyl, n-C18:0) → 2-Acyl-sn-glycero-3-phosphoglycerol (n-C18:0) + H+ + Octadecanoate (n-C18:0)  (periplasm)
   Genes: k141_117_53

122. Cardiolipin synthase (periplasmic, n-C18:1)
   2 Phosphatidylglycerol (dioctadec-11-enoyl, n-C18:1) ⇌ Cardiolipin (tetraoctadec-11-enoyl, n-C18:1) + Glycerol  (periplasm)
   Genes: k141_18_37 or k141_231_98 or k141_294_92

123. Cardiolipin hydrolase (periplasm, n-C18:1)
   Cardiolipin (tetraoctadec-11-enoyl, n-C18:1) + H2O → H+ + 1,2-dioctadec-11-enoyl-sn-glycerol 3-phosphate + Phosphatidylglycerol (dioctadec-11-enoyl, n-C18:1)  (periplasm)

124. Phosphatidate phosphatase (periplasmic, n-C18:1)
   H2O + 1,2-dioctadec-11-enoyl-sn-glycerol 3-phosphate → 1,2-Diacyl-sn-glycerol (dioctadec-11-enoyl, n-C18:1) + Phosphate  (periplasm)
   Genes: k141_274_24

125. Phospholipase A1 (phosphatidylglycerol, n-C18:1) (periplasm)
   H2O + Phosphatidylglycerol (dioctadec-11-enoyl, n-C18:1) → 2-Acyl-sn-glycero-3-phosphoglycerol (n-C18:1) + H+ + Octadecenoate (n-C18:1)  (periplasm)
   Genes: k141_117_53

126. Phosphatidylglycerol phosphate phosphatase (periplasm, n-C14:0)
   H2O + Phosphatidylglycerophosphate (ditetradecanoyl, n-C14:0) → Phosphatidylglycerol (ditetradecanoyl, n-C14:0) + Phosphate  (periplasm)
   Genes: k141_101_29 or k141_274_24

127. Phosphatidylglycerol phosphate phosphatase (periplasm, n-C14:1)
   H2O + Phosphatidylglycerophosphate (ditetradec-7-enoyl, n-C14:1) → Phosphatidylglycerol (ditetradec-7-enoyl, n-C14:1) + Phosphate  (periplasm)
   Genes: k141_101_29 or k141_274_24

128. Phosphatidylglycerol phosphate phosphatase (periplasm, n-C16:0), EC 3.1.3.27
   H2O + Phosphatidylglycerophosphate (dihexadecanoyl, n-C16:0) → Phosphatidylglycerol (dihexadecanoyl, n-C16:0) + Phosphate  (periplasm)
   Genes: k141_101_29 or k141_274_24

129. Phosphatidylglycerol phosphate phosphatase (periplasm, n-C16:1), EC 3.1.3.27
   H2O + Phosphatidylglycerophosphate (dihexadec-9-enoyl, n-C16:1) → Phosphatidylglycerol (dihexadec-9-enoyl, n-C16:1) + Phosphate  (periplasm)
   Genes: k141_101_29 or k141_274_24

130. Phosphatidylglycerol phosphate phosphatase (periplasm, n-C18:0), EC 3.1.3.27
   H2O + Phosphatidylglycerophosphate (dioctadecanoyl, n-C18:0) → Phosphatidylglycerol (dioctadecanoyl, n-C18:0) + Phosphate  (periplasm)
   Genes: k141_101_29 or k141_274_24

131. Phosphatidylglycerol phosphate phosphatase (periplasm, n-C18:1), EC 3.1.3.27
   H2O + Phosphatidylglycerophosphate (dioctadec-11-enoyl, n-C18:1) → Phosphatidylglycerol (dioctadec-11-enoyl, n-C18:1) + Phosphate  (periplasm)
   Genes: k141_101_29 or k141_274_24

132. Phospholipase A1 (phosphatidylethanolamine, n-C12:0) (periplasm)
   H2O + Phosphatidylethanolamine (didodecanoyl, n-C12:0) → 2-Acyl-sn-glycero-3-phosphoethanolamine (n-C12:0) + Dodecanoate (n-C12:0) + H+  (periplasm)
   Genes: k141_117_53

133. Phospholipase A1 (phosphatidylethanolamine, n-C14:0) (periplasm)
   H2O + Phosphatidylethanolamine (ditetradecanoyl, n-C14:0) → 2-Acyl-sn-glycero-3-phosphoethanolamine (n-C14:0) + H+ + Tetradecanoate (n-C14:0)  (periplasm)
   Genes: k141_117_53

134. Phospholipase A1 (phosphatidylethanolamine, n-C14:1) (periplasm)
   H2O + Phosphatidylethanolamine (ditetradec-7-enoyl, n-C14:1) → 2-Acyl-sn-glycero-3-phosphoethanolamine (n-C14:1) + H+ + Tetradecenoate (n-C14:1)  (periplasm)
   Genes: k141_117_53

135. Phospholipase A1 (phosphatidylethanolamine, n-C16:0) (periplasm), EC 3.1.1.32
   H2O + Phosphatidylethanolamine (dihexadecanoyl, n-C16:0) → 2-Acyl-sn-glycero-3-phosphoethanolamine (n-C16:0) + H+ + Hexadecanoate (n-C16:0)  (periplasm)
   Genes: k141_117_53

136. Phospholipase A1 (phosphatidylethanolamine, n-C16:1) (periplasm)
   H2O + Phosphatidylethanolamine (dihexadec-9enoyl, n-C16:1) → 2-Acyl-sn-glycero-3-phosphoethanolamine (n-C16:1) + H+ + Hexadecenoate (n-C16:1)  (periplasm)
   Genes: k141_117_53

137. Phospholipase A1 (phosphatidylethanolamine, n-C18:0) (periplasm), EC 3.1.1.32
   H2O + Phosphatidylethanolamine (dioctadecanoyl, n-C18:0) → 2-Acyl-sn-glycero-3-phosphoethanolamine (n-C18:0) + H+ + Octadecanoate (n-C18:0)  (periplasm)
   Genes: k141_117_53

138. Phospholipase A1 (phosphatidylethanolamine, n-C18:1) (periplasm)
   H2O + Phosphatidylethanolamine (dioctadec-11-enoyl, n-C18:1) → 2-Acyl-sn-glycero-3-phosphoethanolamine (n-C18:1) + H+ + Octadecenoate (n-C18:1)  (periplasm)
   Genes: k141_117_53

139. Phospholipase A2 (phosphatidylethanolamine, n-C12:0) (periplasm)
   H2O + Phosphatidylethanolamine (didodecanoyl, n-C12:0) → 1-Acyl-sn-glycero-3-phosphoethanolamine (n-C12:0) + Dodecanoate (n-C12:0) + H+  (periplasm)
   Genes: k141_117_53

140. Lysophospholipase L1 (2-acylglycerophosphoethanolamine, n-C12:0) (periplasm)
   1-Acyl-sn-glycero-3-phosphoethanolamine (n-C12:0) + H2O → Dodecanoate (n-C12:0) + Sn-Glycero-3-phosphoethanolamine + H+  (periplasm)
   Genes: k141_255_14

141. Glycerophosphodiester phosphodiesterase (Glycerophosphoethanolamine), EC 3.1.4.2, 3.1.4.46
   Sn-Glycero-3-phosphoethanolamine + H2O → Ethanolamine + Glycerol 3-phosphate + H+  (periplasm)
   Genes: k141_111_53

142. Phospholipase A2 (phosphatidylethanolamine, n-C14:1) (periplasm)
   H2O + Phosphatidylethanolamine (ditetradec-7-enoyl, n-C14:1) → 1-Acyl-sn-glycero-3-phosphoethanolamine (n-C14:1) + H+ + Tetradecenoate (n-C14:1)  (periplasm)
   Genes: k141_117_53

143. Lysophospholipase L1 (2-acylglycerophosphoethanolamine, n-C14:1) (periplasm)
   1-Acyl-sn-glycero-3-phosphoethanolamine (n-C14:1) + H2O → Sn-Glycero-3-phosphoethanolamine + H+ + Tetradecenoate (n-C14:1)  (periplasm)
   Genes: k141_255_14

144. Phospholipase A2 (phosphatidylethanolamine, n-C16:1) (periplasm)
   H2O + Phosphatidylethanolamine (dihexadec-9enoyl, n-C16:1) → 1-Acyl-sn-glycero-3-phosphoethanolamine (n-C16:1) + H+ + Hexadecenoate (n-C16:1)  (periplasm)
   Genes: k141_117_53

145. Lysophospholipase L1 (2-acylglycerophosphoethanolamine, n-C16:1) (periplasm)
   1-Acyl-sn-glycero-3-phosphoethanolamine (n-C16:1) + H2O → Sn-Glycero-3-phosphoethanolamine + H+ + Hexadecenoate (n-C16:1)  (periplasm)
   Genes: k141_255_14

146. CDP-Diacylglycerol pyrophostatase (n-C14:0), EC 3.6.1.26
   CDP-1,2-ditetradecanoylglycerol + H2O → CMP + 2 H+ + 1,2-ditetradecanoyl-sn-glycerol 3-phosphate  (cytosol)
   Genes: k141_11_20

147. CDP-diacylglycerol synthetase (n-C14:0), EC 2.7.7.41
   CTP + H+ + 1,2-ditetradecanoyl-sn-glycerol 3-phosphate → CDP-1,2-ditetradecanoylglycerol + Diphosphate  (cytosol)
   Genes: k141_28_41 or k141_6_3

148. Phosphatidate phosphatase (n-C14:0)
   H2O + 1,2-ditetradecanoyl-sn-glycerol 3-phosphate → 1,2-Diacyl-sn-glycerol (ditetradecanoyl, n-C14:0) + Phosphate  (cytosol)
   Genes: k141_274_24

149. Diacylglycerol kinase (n-C14:0)
   1,2-Diacyl-sn-glycerol (ditetradecanoyl, n-C14:0) + ATP → ADP + H+ + 1,2-ditetradecanoyl-sn-glycerol 3-phosphate  (cytosol)
   Genes: k141_260_18

150. CDP-Diacylglycerol pyrophostatase (n-C16:0), EC 3.6.1.26
   CDP-1,2-dihexadecanoylglycerol + H2O → CMP + 2 H+ + 1,2-dihexadecanoyl-sn-glycerol 3-phosphate  (cytosol)
   Genes: k141_11_20

151. CDP-diacylglycerol synthetase (n-C16:0), EC 2.7.7.41
   CTP + H+ + 1,2-dihexadecanoyl-sn-glycerol 3-phosphate → CDP-1,2-dihexadecanoylglycerol + Diphosphate  (cytosol)
   Genes: k141_28_41 or k141_6_3

152. Phosphatidate phosphatase (n-C16:0), EC 3.1.3.4
   H2O + 1,2-dihexadecanoyl-sn-glycerol 3-phosphate → 1,2-Diacyl-sn-glycerol (dihexadecanoyl, n-C16:0) + Phosphate  (cytosol)
   Genes: k141_274_24

153. Diacylglycerol kinase (n-C16:0), EC 2.7.1.107
   1,2-Diacyl-sn-glycerol (dihexadecanoyl, n-C16:0) + ATP → ADP + H+ + 1,2-dihexadecanoyl-sn-glycerol 3-phosphate  (cytosol)
   Genes: k141_202_5 or k141_260_18

154. CDP-Diacylglycerol pyrophostatase (n-C18:0), EC 3.6.1.26
   CDP-1,2-dioctadecanoylglycerol + H2O → CMP + 2 H+ + 1,2-dioctadecanoyl-sn-glycerol 3-phosphate  (cytosol)
   Genes: k141_11_20

155. CDP-diacylglycerol synthetase (n-C18:0), EC 2.7.7.41
   CTP + H+ + 1,2-dioctadecanoyl-sn-glycerol 3-phosphate → CDP-1,2-dioctadecanoylglycerol + Diphosphate  (cytosol)
   Genes: k141_28_41 or k141_6_3

156. Phosphatidate phosphatase (n-C18:0)
   H2O + 1,2-dioctadecanoyl-sn-glycerol 3-phosphate → 1,2-Diacyl-sn-glycerol (dioctadecanoyl, n-C18:0) + Phosphate  (cytosol)
   Genes: k141_274_24

157. Diacylglycerol kinase (n-C18:0)
   1,2-Diacyl-sn-glycerol (dioctadecanoyl, n-C18:0) + ATP → ADP + H+ + 1,2-dioctadecanoyl-sn-glycerol 3-phosphate  (cytosol)
   Genes: k141_260_18

158. CDP-Diacylglycerol pyrophostatase (n-C18:1), EC 3.6.1.26
   CDP-1,2-dioctadec-11-enoylglycerol + H2O → CMP + 2 H+ + 1,2-dioctadec-11-enoyl-sn-glycerol 3-phosphate  (cytosol)
   Genes: k141_11_20

159. CDP-diacylglycerol synthetase (n-C18:1), EC 2.7.7.41
   CTP + H+ + 1,2-dioctadec-11-enoyl-sn-glycerol 3-phosphate → CDP-1,2-dioctadec-11-enoylglycerol + Diphosphate  (cytosol)
   Genes: k141_28_41 or k141_6_3

160. Phosphatidate phosphatase (n-C18:1)
   H2O + 1,2-dioctadec-11-enoyl-sn-glycerol 3-phosphate → 1,2-Diacyl-sn-glycerol (dioctadec-11-enoyl, n-C18:1) + Phosphate  (cytosol)
   Genes: k141_274_24

161. Diacylglycerol kinase (n-C18:1)
   1,2-Diacyl-sn-glycerol (dioctadec-11-enoyl, n-C18:1) + ATP → ADP + H+ + 1,2-dioctadec-11-enoyl-sn-glycerol 3-phosphate  (cytosol)
   Genes: k141_260_18

Subsystem: Glycerophospholipid metabolism